818.23 (emmamglass/PATHGENN), a genome-scale metabolic model of Bacteroides thetaiotaomicron: subsystems with one or two reactions
The model file names no subsystems; reactions are grouped by the subsystem or pathway that their identifiers have in BiGG, VMH, KEGG or MetaCyc, so a group may be only a fragment of its pathway.
Gene identifiers with a prefix, such as parc:CI960_03185, appear to be sequence matches in KEGG and can belong to other species.

enterobacterial common antigen biosynthesis
1. Udp-N-Acetyl-D-Glucosamine:Undecaprenyl-Phosphate N-Acetyl-D-Glucosamine Phosphotransferase, EC 2.7.8.33
   UDP-N-acetylglucosamine + Undecaprenylphosphate <-> UMP + Undecaprenyl diphospho N-acetyl-glucosamine  (cytosol)
   Genes: parc:CI960_03185 or ffa:FFWV33_16615 or elb:VO54_03347 or dti:Desti_2538 or gur:Gura_3046

lactose degradation II
1. 3-Ketolactose Hydrolase, EC 3.2.1.23
   3-Ketolactose + H2O <-> beta-D-Glucose + 3-Keto-beta-D-galactose  (cytosol)
   Genes: pgm:PGRAT_12305 or btho:Btheta7330_04960 or btho:Btheta7330_00849 or btho:Btheta7330_03865 or aex:Astex_3604 or pmw:B2K_29645 or btho:Btheta7330_01434 or gma:AciX8_2235 or bth:BT_2969 or ccm:Ccan_15520 or lrs:PX52LOC_03356 or coc:Coch_1011 or btho:Btheta7330_02606 or btho:Btheta7330_03323 or vbh:CMV30_05015 or sbh:SBI_02640 or bth:BT_0983 or bcel:BcellWH2_03602 or fgl:EM308_01340 or luo:HHL09_23130 or pbk:Back11_57910 or btho:Btheta7330_02901 or dys:G7050_11075 or alus:STSP2_02529 or btho:Btheta7330_03305 or btho:Btheta7330_04176 or psn:Pedsa_3402 or ttj:TTHB032 or ttf:THTE_2820 or paeh:H70357_13430 or grc:GI584_08315 or btho:Btheta7330_05009 or tth:TT_P0220 or bth:BT_3293 or btho:Btheta7330_02377 or pbas:SMSP2_00788 or tsc:TSC_c19250 or pbu:L21SP3_00392

superpathway of seleno-compound metabolism
1. O3-Acetyl-L-serine acetate-lyase (adding hydrogen sulfide), EC 2.5.1.47
   Selenide + O-Acetyl-L-serine <-> Selenocysteine + Acetate  (cytosol)
   Genes: btho:Btheta7330_00039 or pfla:Pflav_073950 or btho:Btheta7330_01159

D-Alanine metabolism
1. ALAR, EC 5.1.1.1
   L-Alanine <-> D-Alanine  (cytosol)
   Genes: aps:CFPG_122
2. ALAALAr, EC 6.3.2.4
   2 D-Alanine + ATP -> ADP + Phosphate + H+ + Ala-Ala  (cytosol)
   Genes: hhy:Halhy_2387 or bth:BT_3713

Glycosphingolipid biosynthesis - ganglio series
1. N-Acetyl-D-galactosaminyl-(N-acetylneuraminyl)-D-galactosyl-D- glucosylceramide N-acetylhexosaminohydrolase, EC 3.2.1.52
   GM2 + H2O <-> N-Acetyl-beta-D-galactosamine + GM3  (cytosol)
   Genes: btho:Btheta7330_00454 or btho:Btheta7330_02903 or phe:Phep_1388 or btho:Btheta7330_02902 or avu:BK816_07350 or btho:Btheta7330_04321 or mro:MROS_1591 or sor:SOR_1642 or btho:Btheta7330_03308 or btho:Btheta7330_04687 or gdj:Gdia_1396 or aswu:HUW51_05890 or bth:BT_4394 or btho:Btheta7330_01433 or psei:GCE65_03260 or btho:Btheta7330_02666 or btho:Btheta7330_02002 or mgk:FSB76_06540 or bth:BT_4337

Biosynthesis of unsaturated fatty acids
1. rxn07573, EC 1.1.1.-
   3-Oxostearoyl-CoA + NADPH + H+ <-> 3-Hydroxystearoyl-CoA + NADP  (cytosol)
   Genes: pll:I858_003695 or drc:G0Q07_19920 or bth:BT_3771 or vai:BU251_05405 or acac:EYQ97_10910 or dwd:DSCW_59060 or dwd:DSCW_59070

Caprolactam degradation
1. N-cyclohexylformamide hydro-lyase, EC 4.2.1.103
   N-Cyclohexylformamide + H+ <-> Cyclohexyl isocyanide + H2O  (cytosol)
   Genes: mamo:A6B35_06360 or atp:ATR_0560
2. epsilon-Caprolactone lactonohydrolase, EC 3.1.1.-, 3.1.1.17
   2-Oxepanone + H2O -> 6-Hydroxyhexanoate + H+  (cytosol)
   Genes: lmoi:VV02_08280

molybdenum cofactor biosynthesis
1. ATP:molybdopterin adenylyltransferase, EC 2.7.7.75
   Molybdopterin + ATP <-> 5'-O-{[({[(5aR,8R,9aR)-2-amino-4-oxo-6-sulfanyl-7-sulfido-3,5,5a,8,9a,10-hexahydro-4H-pyrano[3,2-g]pteridin-8-yl]methoxy}phosphinato)oxy]phosphinato}adenosine + PPi  (cytosol)
   Genes: rpne:NCTC8284_03738
2. Adenylyl-Molybdopterin:Molybdate Molybdate Transferase (Amp-Forming), EC 2.10.1.1
   Molybdate + 5'-O-{[({[(5aR,8R,9aR)-2-amino-4-oxo-6-sulfanyl-7-sulfido-3,5,5a,8,9a,10-hexahydro-4H-pyrano[3,2-g]pteridin-8-yl]methoxy}phosphinato)oxy]phosphinato}adenosine + H+ <-> Mo-molybdopterin + H2O + AMP  (cytosol)
   Genes: aai:AARI_04680 or iva:Isova_2221

Phenylpropanoid biosynthesis
1. Beta-D-Glucosyl-2-Coumarinate Glucohydrolase, EC 3.2.1.21
   beta-D-Glucosyl-2-coumarinate + H2O <-> 2-Coumarinate + beta-D-Glucose  (cytosol)
   Genes: noa:BKM31_32915 or btho:Btheta7330_04370 or btho:Btheta7330_01140 or bvs:BARVI_10635 or bfs:BF9343_2818 or btho:Btheta7330_00111 or bxy:BXY_25670 or btho:Btheta7330_01236 or btho:Btheta7330_01234 or btho:Btheta7330_04719 or btho:Btheta7330_04985 or bis:DXK01_002960 or btho:Btheta7330_03271 or salh:HMF8227_00894
2. S-Adenosyl-L-Methionine:Caffeoyl-Coa 3-O-Methyltransferase, EC 2.1.1.104
   5-Hydroxyferuloyl-CoA + S-Adenosyl-L-methionine <-> Sinapoyl-CoA + S-Adenosyl-homocysteine + H+  (cytosol)
   Genes: btho:Btheta7330_00230

Rapoport-Luebering glycolytic shunt
1. Mipp1, EC 3.1.3.80
   DPG + H2O <-> 2-Phospho-D-glycerate + Phosphate  (cytosol)
   Genes: fmo:C4N19_07540

N-Glycan biosynthesis
1. GDPmannose:dolichyl-phosphate O-beta-D-mannosyltransferase, EC 2.4.1.83
   GDP-mannose + Dolichyl phosphate + H+ <-> Dolichyl phosphate D-mannose + GDP  (cytosol)
   Genes: bth:BT_0251 or tlt:OCC_05049 or tprf:A3L09_05450 or mba:Mbar_A1132

Isoflavonoid biosynthesis
1. 2',7-dihydroxy-4',5'-methylenedioxyisoflavone reductase, EC 1.3.1.45
   Vestitone + NADP <-> 2'-Hydroformononetin + NADPH + 2 H+  (cytosol)
   Genes: eba:c2A203

Biosynthesis of type II polyketide products
1. R09354
   Plicamycin -> 4'-keto-mithramycin + 2 H+  (cytosol)
   Genes: ag:CAK50787

Kdo transfer to lipid IVA III (Chlamydia)
1. Cmp-3-Deoxy-D-Manno-Oct-2-Ulosonate:(Kdo)2-Lipid Iva 3-Deoxy-D-Manno-Oct-2-Ulosonate Transferase [(2->8) Glycosidic Bond-Forming], EC 2.4.99.14
   CMP-KDO + kdo2-lipid iva <-> Kdo3-lipid IVA + CMP + H+  (cytosol)
   Genes: bth:BT_2747 or hhl:Halha_2401

Lysine degradation
1. L-Lysine 2,3-aminomutase, EC 5.4.3.2
   L-Lysine <-> L-beta-Lysine  (cytosol)
   Genes: btho:Btheta7330_03611

superpathway of (Kdo)2-lipid A biosynthesis
1. D-Arabinose-5-Phosphate Aldose-Ketose-Isomerase, EC 5.3.1.13
   D-Ribulose5-phosphate <-> D-Arabinose5-phosphate  (cytosol)
   Genes: lum:CNR27_13340 or bth:BT_3306

pyruvate fermentation to acetate and lactate I
1. Pyruvate Dehydrogenase, EC 1.2.1.-, 1.2.1.M10, 1.2.4.1
   NAD + CoA + Pyruvate <-> NADH + CO2 + Acetyl-CoA  (cytosol)
   Genes: btho:Btheta7330_05120 or btho:Btheta7330_03068

superpathway of cytosolic glycolysis (plants), pyruvate dehydrogenase and TCA cycle
1. 2-Oxoglutarate dehydrogenase complex, EC 1.2.1.M9, 1.2.4.2, 1.8.1.4
   NAD + CoA + 2-Oxoglutarate <-> NADH + CO2 + Succinyl-CoA  (cytosol)
   Genes: btho:Btheta7330_05120 or btho:Btheta7330_03066 or btho:Btheta7330_03068

Butirosin and neomycin biosynthesis
1. FMNH2:NAD+ oxidoreductase, EC 1.5.1.-, 1.5.1.29, 1.5.1.39
   FMNH2 + NAD <-> FMN + NADH + H+  (cytosol)
   Genes: mpi:Mpet_2012 or bli:BL01854 or hbu:Hbut_1016 or ag:BAE07058 or psil:PMA3_18105
2. FMN reductase, EC 1.5.1.-, 1.5.1.29, 1.5.1.38
   NADPH + FMN + H+ <-> NADP + FMNH2  (cytosol)
   Genes: mpi:Mpet_2012 or bli:BL01854 or hbu:Hbut_1016 or ag:BAE07058 or bcae:A4V03_13825

Penicillin and cephalosporin biosynthesis
1. Cephalosporin-C acetylhdrolase, EC 3.1.1.41
   Cephalosporin C + H2O <-> Deacetylcephalosporin C + Acetate + H+  (cytosol)
   Genes: ccl:Clocl_2221 or ock:EXM22_01725 or marf:CJ739_1188

C5-Branched dibasic acid metabolism
1. Itaconate--CoA ligase (ADP-forming), EC 6.2.1.5
   Itaconate + ATP + CoA <-> Itaconyl-CoA + ADP + Phosphate  (cytosol)
   Genes: bcac:CGC64_13280 or bth:BT_0787 or bth:BT_0788

Aminobenzoate degradation
1. 5-carboxyvanillate 5-carboxy-lyase (vanillate-forming)
   4-Hydroxy-5-methoxy-1,3-benzenedicarboxylate + H+ -> Vanillate + CO2  (cytosol)
   Genes: sphg:AZE99_04735
2. Acylamide aminohydrolase, EC 3.5.1.4
   Benzamide + H2O -> Benzoate + NH3  (cytosol)
   Genes: vei:Veis_0353 or lagg:B0E33_10030

Naphthalene degradation
1. Alcohol:Nad+ Oxidoreductase, EC 1.1.1.1
   (2-Naphthyl)methanol + NAD <-> 2-Naphthaldehyde + NADH + H+  (cytosol)
   Genes: bfr:BF1290
2. 1-Hydroxymethylnaphthalene:Nad+ Oxidoreductase, EC 1.1.1.1
   1-Naphthalenemethanol + NAD <-> 1-Naphthaldehyde + NADH + H+  (cytosol)
   Genes: bfr:BF1290

Carbon fixation in photosynthetic organisms
1. Transketolase, Putative, EC 2.2.1.1
   D-fructose-6-phosphate + Glyceraldehyde3-phosphate <-> D-Xylulose5-phosphate + D-Erythrose4-phosphate  (cytosol)
   Genes: bth:BT_0347 or apv:Apar_0129
2. Sedoheptulose 1,7-Bisphosphate D-Glyceraldehyde-3-Phosphate-Lyase, EC 4.1.2.-, 4.1.2.13
   Glycerone-phosphate + D-Erythrose4-phosphate <-> Sedoheptulose 1,7-bisphosphate  (cytosol)
   Genes: bth:BT_1659 or bth:BT_1691 or btho:Btheta7330_01634

Arachidonic acid metabolism
1. Glutathione: 15-HPETE oxidoreductase, EC 1.11.1.9
   15(S)-HPETE + 2 GSH -> 15(S)-HETE + H2O + Oxidized glutathione  (cytosol)
   Genes: hdn:Hden_1961 or apm:HIMB5_00006620 or btho:Btheta7330_04289
2. Glutathione: 5-HPETE oxidoreductase, EC 1.11.1.9
   5(S)-HPETE + 2 GSH -> 5-HETE + H2O + Oxidized glutathione  (cytosol)
   Genes: hdn:Hden_1961 or apm:HIMB5_00006620 or btho:Btheta7330_04289

Xylene degradation
1. 4-Methylcatechol:oxygen 2,3-oxidoreductase(decyclizing), EC 1.13.11.2
   4-Methylcatechol + O2 -> 2-Hydroxy-5-methyl-cis,cis-muconic semialdehyde + H+  (cytosol)
   Genes: sdj:NCTC13534_00262
2. 3-Methylcatechol:oxygen 2,3-oxidoreductase(decyclizing), EC 1.13.11.2
   3-Methylcatechol + O2 -> 2-Hydroxy-6-oxo-hept-2,4-dienoate + H+  (cytosol)
   Genes: sdj:NCTC13534_00262

cyanate degradation
1. Carbonic acid hydro-lyase, EC 4.2.1.1
   H+ + H2CO3 <-> H2O + CO2  (cytosol)
   Genes: bth:BT_1681 or alg:AQULUS_11450

Ether lipid metabolism
1. R07385, EC 3.1.4.4
   Plasmenylethanolamine + H2O <-> 2-Acyl-1-(1-alkenyl)-sn-glycero-3-phosphate + H+ + Aminoethanol  (cytosol)
   Genes: pfg:AB870_00235

Biosynthesis of ansamycins
1. 1-deoxy-1-imino-D-erythrose 4-phosphate synthase, EC 2.2.1.1
   Aminofructose 6-phosphate + ribose-5-phosphate <-> Iminoerythrose 4-phosphate + Sedoheptulose7-phosphate  (cytosol)
   Genes: bth:BT_0347 or apv:Apar_0129

Fatty acid elongation
1. Palmitoyl-Coa Deacylase, EC 3.1.2.2, 3.1.2.22
   H2O + Palmitoyl-CoA -> CoA + H+ + Palmitate  (cytosol)
   Genes: vbc:C5Q97_20690

Limonene and pinene degradation
1. 4-isopropenyl-7-methyloxepan-2-one lactonohydrolase, EC 3.1.1.83
   (4S,7R)-4-Isopropenyl-7-methyl-2-oxo-oxepanone + H2O -> (3S)-6-Hydroxy-3-isopropenyl-heptanoate + H+  (cytosol)
   Genes: lmoi:VV02_08280
2. Perillyl-alcohol:NAD+ oxidoreductase, EC 1.1.1.144
   Perillyl alcohol + NAD <-> Perillaldehyde + NADH + H+  (cytosol)
   Genes: ag:AAC25032

beta-alanine biosynthesis II
1. Propionate--Coa Ligase, EC 6.2.1.1, 6.2.1.17
   ATP + CoA + Propionate -> PPi + AMP + H+ + Propionyl-CoA  (cytosol)
   Genes: bth:BT_3755 or rch:RUM_09930

Polyketide sugar unit biosynthesis
1. dTDP-4-amino-4,6-dideoxy-D-glucose:2-oxoglutarate aminotransferase, EC 2.6.1.33
   dTDP-4-amino-4,6-dideoxy-D-glucose + 2-Oxoglutarate <-> L-Glutamate + dTDP-4-oxo-6-deoxy-D-glucose  (cytosol)
   Genes: esh:C1N69_14925

L-lysine biosynthesis I
1. L-Aspartate-4-Semialdehyde Hydro-Lyase (Adding Pyruvate And Cyclizing), EC 4.2.1.52
   Pyruvate + L-Aspartate4-semialdehyde -> Dihydrodipicolinate + 2 H2O + H+  (cytosol)

type IV lipoteichoic acid biosynthesis (S. pneumoniae)
1. choline transport via diffusion (extracellular to periplasm)
   Choline [extracellular] <-> Choline [cytosol]

capsaicin biosynthesis
1. rxn41088_c
   Isobutyryl-CoA + 9 NADPH + 8 H+ + 2 Malonyl-acyl-carrierprotein- <-> (E)-8-methyl-6-nonenoate + 5 H2O + 9 NADP + CoA + 2 ACP  (cytosol)
2. RXN-8926
   3 H2O + H+ + Isobutyryl-CoA + 2 Malonyl-acyl-carrierprotein- <-> 4 O2 + CoA + 2 ACP + (E)-8-methyl-6-nonenoate  (cytosol)

superpathway of fatty acid biosynthesis initiation (E. coli)
1. Malonyl-[Acyl-Carrier-Protein] Carboxy-Lyase, EC 2.3.1.-, 2.3.1.41, 4.1.1.-
   Malonyl-acyl-carrierprotein- <-> CO2 + Acetyl-ACP  (cytosol)

iron reduction and absorption
1. RXN-9458.ce
   2 Fe2+ [extracellular] <-> 2 Fe2+ [cytosol]

nitrogen fixation II (flavodoxin)
1. Reduced Flavodoxin:Dinitrogen Oxidoreductase (Atp-Hydrolysing), EC 1.19.6.1
   H2O + ATP + 7 H+ + N2 + 6 Reduced-flavodoxins <-> ADP + Phosphate + 2 NH3 + 6 Oxidized-flavodoxins  (cytosol)

nitrite-dependent anaerobic methane oxidation
1. R09996
   2 NO <-> O2 + N2  (cytosol)

assimilatory sulfate reduction II
1. SULFITE-REDUCTASE-FERREDOXIN-RXN, EC 1.8.7.1
   3 H2O + H2S + 6 Oxidized-ferredoxins <-> 6 H+ + Sulfite + 6 Reduced-ferredoxins  (cytosol)